One subsystem of Lactobacillus reuteri strain KLR3005 (Tjmoutinho/Lactobacillus), a genome-scale metabolic model of Limosilactobacillus reuteri: 7 reactions and 8 genes.
The model file names no subsystems; reactions are grouped by the subsystem or pathway that their identifiers have in BiGG, VMH, KEGG or MetaCyc, so a group may be only a fragment of its pathway.

reaction | equation | compartment | EC | gene rule | PMID
D-Glucitol:NAD+ 2-oxidoreductase | NAD + Sorbitol <=> NADH + H+ + D-Fructose | cytosol | 1.1.1.124, 1.1.1.138, 1.1.1.14 | 1598_._302_._peg_._346 or 1598_._302_._peg_._872 | -
ATP:D-fructose 1-phosphotransferase | ATP + D-Fructose <=> ADP + H+ + D-fructose-1-phosphate | cytosol | 2.7.1.3 | 1598_._302_._peg_._956 | -
ATP:D-fructose-1-phosphate 6-phosphotransferase | ATP + D-fructose-1-phosphate <=> ADP + H+ + D-fructose-1,6-bisphosphate | cytosol | 2.7.1.56 | 1598_._302_._peg_._927 | -
D-Fructose 1-phosphate D-glyceraldehyde-3-phosphate-lyase | D-fructose-1-phosphate <=> Glycerone-phosphate + D-Glyceraldehyde | cytosol | 4.1.2.13 | 1598_._302_._peg_._1423 | -
L-Rhamnulose-1-phosphate lactaldehyde-lyase | L-Rhamnulose 1-phosphate <=> Glycerone-phosphate + L-Lactaldehyde | cytosol | 4.1.2.19 | 1598_._302_._peg_._1017 | -
ATP:D-glyceraldehyde 3-phosphotransferase | ATP + D-Glyceraldehyde <=> ADP + H+ + Glyceraldehyde3-phosphate | cytosol | 2.7.1.28 | 1598_._302_._peg_._60 | -
D-Mannose 6-phosphate 1,6-phosphomutase | D-mannose-6-phosphate <=> D-Mannose1-phosphate | cytosol | 5.4.2.8 | 1598_._302_._peg_._246 | -

Genes: 1598_._302_._peg_._60, 1598_._302_._peg_._927, 1598_._302_._peg_._956, 1598_._302_._peg_._1423, 1598_._302_._peg_._346, 1598_._302_._peg_._872, 1598_._302_._peg_._1017, 1598_._302_._peg_._246

Subsystem: Fructose and mannose metabolism